One subsystem of AGORA2 Salmonella enterica subsp enterica serovar Kentucky str CVM29188, a genome-scale metabolic model of Salmonella enterica subsp enterica serovar Kentucky str CVM29188, version 2.01: 23 reactions and 18 genes.

- 2-Octaprenyl-3-methyl-6-methoxy-1,4-benzoquinone + NADPH + O2 -> H2O + NADP+ + 2-Octaprenyl-3-methyl-5-hydroxy-6-methoxy-1,4-benzoquinone in the cytosol. oxidoreductase (EC 1.14.13.-), encoded by 439842.1.2790.peg or 439842.1.416_16.peg.
- S-Adenosyl-L-methionine + 2-Octaprenyl-3-methyl-5-hydroxy-6-methoxy-1,4-benzoquinone <-> S-Adenosyl-L-homocysteine + Ubiquinone-8 in the cytosol. 3-demethylubiquinone-9 3-o-methyltransferase (EC 2.1.1.64), encoded by 439842.1.2074_11.peg or 439842.1.2074_11.peg or 439842.1.4276_11.peg or 439842.1.4276_11.peg.
- 2-Demethylmenaquinone 8 + S-Adenosyl-L-methionine <-> S-Adenosyl-L-homocysteine + H+ + Menaquinone 8 in the cytosol. S-adenosylmethione:2-demthylmenaquinone methyltransferase (menaquinone 8), encoded by 439842.1.3748.peg.
- 2-Demethylmenaquinol 8 + S-Adenosyl-L-methionine -> S-Adenosyl-L-homocysteine + H+ + Menaquinol 8 in the cytosol. S-adenosylmethione:2-demthylmenaquinole methyltransferase (menaquinone 8) (EC 2.1.1.163), no gene assigned.
- chorismate -> 4-hydroxybenzoate + Pyruvate in the cytosol. Chorismate pyruvate lyase (EC 4.1.3.40), encoded by 439842.1.4008_1.peg.
- 4-hydroxybenzoate + all-trans-Octaprenyl diphosphate -> 3-Octaprenyl-4-hydroxybenzoate + Diphosphate in the cytosol. Hydroxybenzoate octaprenyltransferase (EC 2.5.1.39), encoded by 439842.1.4009_4.peg.
- 3-Octaprenyl-4-hydroxybenzoate + H+ -> 2-Octaprenylphenol + CO2 in the cytosol. Octaprenyl-hydroxybenzoate decarboxylase (EC 4.1.1.-), encoded by 439842.1.3756_6.peg.
- 2-Octaprenylphenol + 2 ATP + 3 H2O + NAD+ -> 2-Octaprenyl-6-hydroxyphenol + 2 ADP + 3 H+ + NADH + 2 phosphate in the cytosol. 2-Octaprenylphenol hydroxylase (anaerobic), no gene assigned.
- 2-Octaprenyl-6-hydroxyphenol + S-Adenosyl-L-methionine -> 2-Octaprenyl-6-methoxyphenol + S-Adenosyl-L-homocysteine + H+ in the cytosol. 2-octaprenyl-6-hydroxyphenol methylase (EC 2.1.1.222, 2.1.1.64), encoded by 439842.1.2074_11.peg or 439842.1.2074_11.peg or 439842.1.4276_11.peg or 439842.1.4276_11.peg.
- 2-Octaprenyl-6-methoxyphenol + O2 -> 2-Octaprenyl-6-methoxy-1,4-benzoquinone + H2O in the cytosol. 2-octaprenyl-6-methoxyphenol hydroxylase (EC 1.14.13.-), encoded by 439842.1.2793.peg.
- 2-Octaprenyl-6-methoxyphenol + 2 ATP + 3 H2O + NAD+ -> 2-Octaprenyl-6-methoxy-1,4-benzoquinol + 2 ADP + 3 H+ + NADH + 2 phosphate in the cytosol. 2-octaprenyl-6-methoxyphenol hydroxylase (anaerobic) (EC 1.14.13.-), no gene assigned.
- 2-Octaprenyl-6-methoxy-1,4-benzoquinol + S-Adenosyl-L-methionine -> 2-Octaprenyl-3-methyl-6-methoxy- 1,4-benzoquinol + S-Adenosyl-L-homocysteine + H+ in the cytosol. 2-Octaprenyl-6-methoxy-benzoquinol methylase (EC 2.1.1.201), no gene assigned.
- 2-Octaprenyl-3-methyl-6-methoxy- 1,4-benzoquinol + 2 ATP + 3 H2O + NAD+ -> 2-Octaprenyl-3-methyl-5-hydroxy-6-methoxy-1,4-benzoquinol + 2 ADP + 3 H+ + NADH + 2 phosphate in the cytosol. 2-Octaprenyl-3-methyl-6-methoxy-1,4-benzoquinol hydroxylase (anaerobic) (EC 1.14.13.-), no gene assigned.
- 2-Octaprenyl-3-methyl-5-hydroxy-6-methoxy-1,4-benzoquinol + S-Adenosyl-L-methionine -> S-Adenosyl-L-homocysteine + H+ + Ubiquinol-8 in the cytosol. 3-Dimethylubiquinonol 3-methyltransferase (EC 2.1.1.64), no gene assigned.
- chorismate <-> Isochorismate in the cytosol. isochorismate synthase (EC 5.4.99.6), encoded by 439842.1.2113.peg.
- 2-Oxoglutarate + H+ + Isochorismate -> 2-Succinyl-5-enolpyruvyl-6-hydroxy-3-cyclohexene-1-carboxylate + CO2 in the cytosol. 2-succinyl-5-enolpyruvyl-6-hydroxy-3-cyclohexene-1-carboxylic-acid synthase (EC 2.2.1.9), encoded by 439842.1.2112.peg.
- 2-Succinyl-5-enolpyruvyl-6-hydroxy-3-cyclohexene-1-carboxylate -> 2-Succinyl-6-hydroxy-2,4-cyclohexadiene-1-carboxylate + Pyruvate in the cytosol. 2-succinyl-6-hydroxy-2,4-cyclohexadiene-1-carboxylate synthase (EC 4.2.99.20), encoded by 439842.1.2111.peg.
- 2-Succinyl-6-hydroxy-2,4-cyclohexadiene-1-carboxylate -> H2O + o-Succinylbenzoate in the cytosol. O-succinylbenzoate-CoA synthase (EC 4.2.1.-), encoded by 439842.1.2109.peg.
- ATP + CoA + o-Succinylbenzoate -> AMP + Diphosphate + O-Succinylbenzoyl-CoA in the cytosol. o-succinylbenzoate-CoA ligase (EC 6.2.1.26), encoded by 439842.1.2108.peg.
- H+ + O-Succinylbenzoyl-CoA -> 1,4-Dihydroxy-2-naphthoyl-CoA + H2O in the cytosol. 1,4-dihydroxy-2-naphthoyl-CoA synthase, encoded by SEKA_RS15680.
- 1,4-Dihydroxy-2-naphthoyl-CoA + H2O -> CoA + 1,4-Dihydroxy-2-naphthoate + H+ in the cytosol. 1,4-dihydroxy-2-naphthoyl-CoA hydrolase, encoded by 439842.1.1058.peg.
- 1,4-Dihydroxy-2-naphthoate + all-trans-Octaprenyl diphosphate -> 2-Demethylmenaquinone 8 + CO2 + H+ + Diphosphate in the cytosol. 1,4-dihydroxy-2-naphthoate octaprenyltransferase, encoded by 439842.1.3875.peg.
- O-Succinylbenzoyl-CoA -> CoA + 1,4-Dihydroxy-2-naphthoate in the cytosol. naphthoate synthase (EC 4.1.3.36), encoded by 439842.1.2110.peg.

Subsystem: Ubiquinone and other terpenoid-quinone biosynthesis